1382924.3 (emmamglass/PATHGENN): genome-scale metabolic model of Helicobacter pylori oki422
File 1382924.3.sbml in the GitHub repository emmamglass/PATHGENN.

The model has 781 reactions, 872 metabolites and 456 genes. Metabolites by compartment: cytosol 819, extracellular 53.
The model file names no subsystems; reactions are grouped by the subsystem or pathway that their identifiers have in BiGG, VMH, KEGG or MetaCyc, so a group may be only a fragment of its pathway.

Subsystems (reactions, genes):
- Reactions with no subsystem: 80, 58
- Purine metabolism: 59, 40
- Exchange and demand reactions: 54, 0
- Transport: 46, 0
- Pyrimidine metabolism: 42, 34
- Fatty acid biosynthesis: 39, 11
- Lipopolysaccharide biosynthesis: 19, 18
- Arginine and proline metabolism: 18, 16
- Ubiquinone and other terpenoid-quinone biosynthesis: 18, 12
- Cysteine and methionine metabolism: 18, 23
- Phenylalanine, tyrosine and tryptophan biosynthesis: 18, 22
- Glycolysis / Gluconeogenesis: 17, 24
- Glycine, serine and threonine metabolism: 17, 17
- Folate biosynthesis: 16, 14
- Glycerophospholipid metabolism: 15, 10
- Alanine, aspartate and glutamate metabolism: 14, 14
- Pentose phosphate pathway: 14, 14
- Amino sugar and nucleotide sugar metabolism: 14, 11
- Porphyrin and chlorophyll metabolism: 13, 14
- Thiamine metabolism: 10, 8
- Terpenoid backbone biosynthesis: 10, 9
- Nicotinate and nicotinamide metabolism: 10, 11
- Lysine biosynthesis: 10, 11
- Pantothenate and CoA biosynthesis: 10, 7
- Glutathione metabolism: 9, 5
- Riboflavin metabolism: 8, 6
- Valine, leucine and isoleucine degradation: 8, 3
- Citrate cycle (TCA cycle): 7, 8
- Fructose and mannose metabolism: 7, 7
- Phenylalanine metabolism: 6, 6
- Peptidoglycan biosynthesis: 6, 8
- Pyruvate metabolism: 6, 7
- Propanoate metabolism: 6, 12
- Biotin metabolism: 6, 5
- Selenocompound metabolism: 6, 13
- Glyoxylate and dicarboxylate metabolism: 6, 11
- Valine, leucine and isoleucine biosynthesis: 6, 1
- Methane metabolism: 5, 5
- Vitamin B6 metabolism: 4, 4
- Aminobenzoate degradation: 4, 5
- Nitrogen metabolism: 4, 6
- Drug metabolism - other enzymes: 4, 4
- One carbon pool by folate: 4, 4
- Taurine and hypotaurine metabolism: 3, 6
- Sulfur metabolism: 3, 2
- Nitrotoluene degradation: 3, 3
- Glycerolipid metabolism: 3, 3
- Ether lipid metabolism: 3, 2
- D-Glutamine and D-glutamate metabolism: 3, 3
- Monoterpenoid biosynthesis: 3, 1
- Drug metabolism - cytochrome P450: 3, 3
- beta-Alanine metabolism: 2, 3
- Tryptophan metabolism: 2, 4
- molybdenum cofactor biosynthesis: 2, 4
- Starch and sucrose metabolism: 2, 2
- D-Alanine metabolism: 2, 2
- Carbon fixation in photosynthetic organisms: 2, 2
- Aminoacyl-tRNA biosynthesis: 2, 3
- Fatty Acid Degradation: 2, 4
- Cyanoamino acid metabolism: 2, 2
- Streptomycin biosynthesis: 2, 2
- Chloroalkane and chloroalkene degradation: 2, 4
- Naphthalene degradation: 2, 3
- Phenylpropanoid biosynthesis: 2, 1
- archaetidylserine and archaetidylethanolamine biosynthesis: 2, 0
- beta-alanine biosynthesis II: 1, 2
- Styrene degradation: 1, 2
- Lysine degradation: 1, 1
- Biosynthesis of unsaturated fatty acids: 1, 2
- superpathway of seleno-compound metabolism: 1, 1
- Kdo transfer to lipid IVA III (Chlamydia): 1, 3
- Biosynthesis of ansamycins: 1, 1
- Fatty acid elongation: 1, 1
- Galactose metabolism: 1, 1
- Limonene and pinene degradation: 1, 1
- superpathway of (Kdo)2-lipid A biosynthesis: 1, 1
- Sphingolipid metabolism: 1, 1
- Steroid hormone biosynthesis: 1, 1
- cyanate degradation: 1, 3
- Synthesis and degradation of ketone bodies: 1, 3
- Benzoate degradation: 1, 1
- Xylene degradation: 1, 1
- Carotenoid biosynthesis: 1, 1
- Inositol phosphate metabolism: 1, 1
- benzoyl-CoA degradation I (aerobic): 1, 1
- S-methyl-5'-thioadenosine degradation III: 1, 1
- Metabolism of xenobiotics by cytochrome P450: 1, 3
- Tyrosine metabolism: 1, 3
- Retinol metabolism: 1, 3
- Pentose and glucuronate interconversions: 1, 1
- enterobacterial common antigen biosynthesis: 1, 1
- base-degraded thiamine salvage: 1, 1
- Glycosphingolipid biosynthesis - ganglio series: 1, 1
- nitrogen fixation I (ferredoxin): 1, 0
- nitrite-dependent anaerobic methane oxidation: 1, 0
- L-methionine biosynthesis IV (archaea): 1, 0
- nitrogen fixation II (flavodoxin): 1, 0
- iron reduction and absorption: 1, 0
- oxalate degradation I: 1, 0
- L-lysine biosynthesis I: 1, 0
- nitrate reduction I (denitrification): 1, 0

Biomass reaction Biomass Reaction: 0.4 Protein biosynthesis + 0.15 RNA transcription + 0.05 DNA replication + 0.05 Lipid + 0.2 Cofactor Pool + 20 H2O + 20 ATP => Biomass + 20 ADP + 20 Phosphate